A KEGG organism pathway
Organism: Pseudomonas sp. UW4 (Prokaryotes > Bacteria > other Gammaproteobacteria > Pseudomonas)
The steps and any description are KEGG's general ones. This genome's genes are matched to them by orthology.

[Reactions]
- D-Glucose 1-phosphate => dTDP-glucose. dTTP + D-Glucose 1-phosphate <=> Diphosphate + dTDP-glucose (R02328, EC 2.7.7.24). Catalysed by glucose-1-phosphate thymidylyltransferase: rfbA2 (PputUW4_03548), rfbA1 (PputUW4_01388).
- dTDP-glucose => dTDP-4-oxo-6-deoxy-D-glucose. dTDP-glucose <=> dTDP-4-oxo-6-deoxy-D-glucose + H2O (R06513, EC 4.2.1.46). Catalysed by dTDP-glucose 4,6-dehydratase: rfbB2 (PputUW4_03547), rfbB1 (PputUW4_01389).

This pathway is Acarbose and validamycin biosynthesis - Pseudomonas sp. UW4.
KEGG pathway ppuu00525
Class: Metabolism > Biosynthesis of other secondary metabolites
